BiGGr 562_15210: Cysteine Metabolism
Organism: Escherichia coli (genome 562.15210)
14 reactions and 27 genes.

1. Sulfate adenyltransferase (SADT2), EC 2.7.7.4
   ATP(4-) + GTP(4-) + water + sulfate -> 5'-adenylyl sulfate(2-) + GDP(3-) + hydrogenphosphate + diphosphate(3-)  (cytosol)
   Genes: BDFIMMFB_01080 and BDFIMMFB_01081

2. adenylyl-sulfate kinase (ADSK), EC 2.7.1.25
   5'-adenylyl sulfate(2-) + ATP(4-) -> ADP(3-) + hydron + 3'-phosphonato-5'-adenylyl sulfate(4-)  (cytosol)
   Genes: BDFIMMFB_01082

3. sulfite reductase (NADPH2) (SULR), EC 1.8.1.2
   5 hydron + 3 NADPH(4-) + sulfite -> 3 water + hydrogen sulfide + 3 NADP(3-)  (cytosol)
   Genes: BDFIMMFB_01074 and BDFIMMFB_01075

4. cysteine synthase (CYSS_2), EC 2.5.1.47, 2.5.1.65
   O-acetyl-L-serine + hydrogen sulfide -> acetate + L-cysteine zwitterion + hydron  (cytosol)
   Genes: BDFIMMFB_01353 or BDFIMMFB_01359

5. Cysteine Desulfhydrase (CYSDS), EC 4.4.1.1, 4.4.1.28, 4.4.1.8
   L-cysteine zwitterion + water -> hydrogen sulfide + ammonium + pyruvate  (cytosol)
   Genes: BDFIMMFB_00742 or BDFIMMFB_04711

6. cysteine transaminase irreversible (CYSTA), EC 2.6.1.1, 2.6.1.3
   2-oxoglutarate(2-) + L-cysteine zwitterion -> L-glutamate(1-) + 3-mercaptopyruvate  (cytosol)
   Genes: BDFIMMFB_03019

7. 3-mercaptopyruvate sulfurtransferase (MCPST), EC 2.8.1.2
   hydrogen cyanide + 3-mercaptopyruvate -> hydron + pyruvate + thiocyanate  (cytosol)
   Genes: BDFIMMFB_01270

8. L-cysteine sulfinic acid desulfurase (CYSSADS), EC 4.1.1.12, 4.4.1.1
   3-sulfinato-L-alaninate(2-) + 2 hydron -> L-alanine + sulfur dioxide  (cytosol)
   Genes: BDFIMMFB_01025 or BDFIMMFB_02220

9. Phosphoadenylyl-sulfate reductase (thioredoxin) (__Ecoli_panGEMs__PAPSR)
   Reduced thioredoxin + 3'-phosphonato-5'-adenylyl sulfate(4-) -> Oxidized thioredoxin + 2 hydron + adenosine 3',5'-bismonophosphate(4-) + sulfite  (cytosol)
   Genes: (BDFIMMFB_01215 and BDFIMMFB_01076) or (BDFIMMFB_04643 and BDFIMMFB_01076)

10. 3',5'-bisphosphate nucleotidase (BPNT), EC 3.1.3.7, 3.1.3.97
   water + adenosine 3',5'-bismonophosphate(4-) -> adenosine 5'-monophosphate(2-) + hydrogenphosphate  (cytosol)
   Genes: BDFIMMFB_04141

11. Phosphoadenylyl-sulfate reductase (glutaredoxin) (__Ecoli_panGEMs__PAPSR2)
   Glutaredoxin (reduced) + 3'-phosphonato-5'-adenylyl sulfate(4-) -> Glutaredoxin (oxidized) + 2 hydron + adenosine 3',5'-bismonophosphate(4-) + sulfite  (cytosol)
   Genes: (BDFIMMFB_04837 and BDFIMMFB_01076) or (BDFIMMFB_03095 and BDFIMMFB_01076) or (BDFIMMFB_02905 and BDFIMMFB_01076) or (BDFIMMFB_02247 and BDFIMMFB_01076)

12. serine O-acetyltransferase (SERAT), EC 2.3.1.30
   acetyl-CoA(4-) + L-serine <-> O-acetyl-L-serine + coenzyme A(4-)  (cytosol)
   Genes: BDFIMMFB_04840

13. alanyl aminopeptidase (cys-gly) (AMPTASECG), EC 3.4.11.1, 3.4.11.2, 3.4.11.23
   L-cysteinylglycine zwitterion + water -> L-cysteine zwitterion + glycine  (cytosol)
   Genes: BDFIMMFB_03015 or BDFIMMFB_04102 or BDFIMMFB_01268 or BDFIMMFB_03677

14. D-cysteine desulfhydrase (CYSDDS), EC 4.4.1.15
   D-cysteine zwitterion + water -> hydrogen sulfide + ammonium + pyruvate  (cytosol)
   Genes: BDFIMMFB_01932

Genes: BDFIMMFB_00742, BDFIMMFB_04711, BDFIMMFB_01080, BDFIMMFB_01081, BDFIMMFB_04840, BDFIMMFB_01353, BDFIMMFB_01359, BDFIMMFB_04141, BDFIMMFB_01215, BDFIMMFB_01076, BDFIMMFB_04643, BDFIMMFB_01074, BDFIMMFB_01075, BDFIMMFB_01082, BDFIMMFB_01270, BDFIMMFB_03015, BDFIMMFB_04102, BDFIMMFB_01268, BDFIMMFB_03677, BDFIMMFB_04837, BDFIMMFB_03095, BDFIMMFB_02905, BDFIMMFB_02247, BDFIMMFB_01025, BDFIMMFB_02220, BDFIMMFB_01932, BDFIMMFB_03019